C__beijerinckii__iCM926 (wbryant/incognito): Transport Reaction
Organism: an organism or community that the file does not name
68 reactions and 189 genes.

1. 2DDGLCNex
   2ddglcn [extracellular] + h [extracellular] -> 2ddglcn [cytoplasm] + h [cytoplasm]
   Genes: Cbei_4007 or Cbei_2459

2. 4ABZex
   4abz [extracellular] + h [extracellular] -> 4abz [cytoplasm] + h [cytoplasm]

3. ACETONEex
   acetone [cytoplasm] -> acetone [extracellular]

4. ACGAMpts
   acgam [extracellular] + pep [cytoplasm] -> acgam6p [cytoplasm] + pyr [cytoplasm]
   Genes: Cbei_4532

5. ACex
   ac [cytoplasm] + h [cytoplasm] <-> ac [extracellular] + h [extracellular]

6. ARABabc
   arab-L [extracellular] + atp [cytoplasm] + h2o [cytoplasm] -> adp [cytoplasm] + arab-L [cytoplasm] + h [cytoplasm] + pi [cytoplasm]
   Genes: Cbei_1380

7. ASCBex
   ascb-L [extracellular] + h [extracellular] -> ascb-L [cytoplasm] + h [cytoplasm]
   Genes: Cbei_4067 or Cbei_1974 or Cbei_2547

8. BTNex
   btn [extracellular] + h [extracellular] -> btn [cytoplasm] + h [cytoplasm]

9. BUTOHex
   butoh [cytoplasm] -> butoh [extracellular]

10. BUTex
   but [cytoplasm] + h [cytoplasm] <-> but [extracellular] + h [extracellular]

11. Cellobiose transport via PEPPyr PTS (CELBpts)
   celb [extracellular] + pep [cytoplasm] -> celb6p [cytoplasm] + pyr [cytoplasm]
   Genes: Cbei_0950 or Cbei_1478 or Cbei_2665 or Cbei_2707 or Cbei_2813 or Cbei_4634 or Cbei_4638 or Cbei_4683 or Cbei_1475 or Cbei_1476 or Cbei_4635 or Cbei_4636 or Cbei_4639 or Cbei_4640 or Cbei_4684 or Cbei_4685 or Cbei_2499 or Cbei_2663 or Cbei_2666 or Cbei_0221 or Cbei_2740 or Cbei_0380 or Cbei_0758 or (Cbei_3811 and Cbei_3812) or (Cbei_4537 and Cbei_4538) or (Cbei_2708 and Cbei_2709) or (Cbei_0951 and Cbei_0952)

12. CITex
   cit [extracellular] -> cit [cytoplasm]
   Genes: Cbei_2041 or Cbei_3350 or Cbei_3522

13. CO2ex
   co2 [cytoplasm] -> co2 [extracellular]

14. ETOHex
   etoh [cytoplasm] -> etoh [extracellular]

15. FORex
   for [extracellular] -> for [cytoplasm]
   Genes: Cbei_0782

16. D-fructose transport via PEP:Pyr PTS (FRUpts)
   fru [extracellular] + pep [cytoplasm] -> f1p [cytoplasm] + pyr [cytoplasm]
   Genes: Cbei_3874 or Cbei_4557 or Cbei_4560 or Cbei_2196 or Cbei_2199 or Cbei_1844 or Cbei_4914 or Cbei_2901 or Cbei_2903 or Cbei_2905 or Cbei_2906 or Cbei_0713 or Cbei_3344 or Cbei_0955 or Cbei_0958 or Cbei_0963 or Cbei_0966 or (Cbei_3871 and Cbei_3872) or (Cbei_4911 and Cbei_4912)

17. GALex
   gal [extracellular] -> gal [cytoplasm]
   Genes: Cbei_1280

18. Galactose transport via PTS (GALpts)
   gal [extracellular] + pep [cytoplasm] -> dgal6p [cytoplasm] + pyr [cytoplasm]
   Genes: Cbei_4739 or Cbei_4757

19. D-glucosamine transport via PEP:Pyr PTS (GAMpts)
   gam [extracellular] + pep [cytoplasm] -> gam6p [cytoplasm] + pyr [cytoplasm]
   Genes: Cbei_0751 or Cbei_4533 or Cbei_4706

20. GLCNex
   glcn [extracellular] -> glcn [cytoplasm]
   Genes: Cbei_4480

21. D-glucose transport via ABC system (GLCabc), EC 3.6.3.17
   atp [cytoplasm] + glc-D [extracellular] + h2o [cytoplasm] -> adp [cytoplasm] + glc-D [cytoplasm] + h [cytoplasm] + pi [cytoplasm]

22. D-glucose transport via PEP:Pyr PTS (GLCpts)
   glc-D [extracellular] + pep [cytoplasm] -> g6p [cytoplasm] + pyr [cytoplasm]
   Genes: Cbei_3768 or Cbei_3772 or Cbei_4533 or Cbei_4706 or Cbei_4804 or Cbei_4838 or Cbei_4977 or Cbei_5017 or Cbei_5019 or (Cbei_4982 and Cbei_4983)

23. Glycine betaine transport via ABC system (GLYBabc)
   atp [cytoplasm] + glyb [extracellular] + h2o [cytoplasm] -> adp [cytoplasm] + glyb [cytoplasm] + h [cytoplasm] + pi [cytoplasm]
   Genes: Cbei_2870 or Cbei_2871 or Cbei_3541 or Cbei_3542 or Cbei_3540

24. Sn-Glycerol 3-phosphate transport via ABC system (GLYC3Pabc), EC 3.6.3.20
   atp [cytoplasm] + glyc3p [extracellular] + h2o [cytoplasm] -> adp [cytoplasm] + glyc3p [cytoplasm] + h [cytoplasm] + pi [cytoplasm]
   Genes: Cbei_2423

25. H2Oex
   h2o [extracellular] <-> h2o [cytoplasm]

26. H2ex
   h2 [cytoplasm] -> h2 [extracellular]

27. Bicarbonate transport via ABC (HCO3abc)
   atp [cytoplasm] + h2o [cytoplasm] + hco3 [extracellular] -> adp [cytoplasm] + h [cytoplasm] + hco3 [cytoplasm] + pi [cytoplasm]
   Genes: Cbei_0611 or Cbei_0616

28. L-histidine transport via ABC system (HISabc), EC 3.6.3.21
   atp [cytoplasm] + h2o [cytoplasm] + his-L [extracellular] -> adp [cytoplasm] + h [cytoplasm] + his-L [cytoplasm] + pi [cytoplasm]
   Genes: Cbei_1762 or Cbei_1767 or Cbei_2769 or Cbei_5042 or Cbei_1763 or Cbei_2768 or Cbei_5043 or Cbei_1764 or Cbei_2767 or Cbei_5044 or Cbei_1765 or Cbei_2766 or Cbei_5045 or Cbei_1766 or Cbei_2765 or Cbei_5046

29. Habc
   adp [cytoplasm] + 3 h [extracellular] + pi [cytoplasm] -> atp [cytoplasm] + 2 h [cytoplasm] + h2o [cytoplasm]

30. Hex
   h [extracellular] -> h [cytoplasm]
   Genes: Cbei_1594 or Cbei_4273 or Cbei_4831

31. L-isoleucine transport via ABC system (ILEabc)
   atp [cytoplasm] + h2o [cytoplasm] + ile-L [extracellular] -> adp [cytoplasm] + h [cytoplasm] + ile-L [cytoplasm] + pi [cytoplasm]
   Genes: Cbei_1762 or Cbei_1767 or Cbei_2769 or Cbei_5042 or Cbei_1763 or Cbei_2768 or Cbei_5043 or Cbei_1764 or Cbei_2767 or Cbei_5044 or Cbei_1765 or Cbei_2766 or Cbei_5045 or Cbei_1766 or Cbei_2765 or Cbei_5046

32. IND3ACex
   h [cytoplasm] + ind3ac [cytoplasm] -> h [extracellular] + ind3ac [extracellular]
   Genes: Cbei_1512 or Cbei_4179 or Cbei_2354

33. LAC2ex
   h [cytoplasm] + lac-L [cytoplasm] -> h [extracellular] + lac-L [extracellular]

34. LCTSpts
   lcts [extracellular] + pep [cytoplasm] -> lac6p [cytoplasm] + pyr [cytoplasm]
   Genes: Cbei_1475 or Cbei_1476 or Cbei_4635 or Cbei_4636 or Cbei_4639 or Cbei_4640 or Cbei_4684 or Cbei_4685 or Cbei_2499 or Cbei_2663 or Cbei_2666 or Cbei_0221 or Cbei_2740 or Cbei_0380 or Cbei_0758 or (Cbei_3811 and Cbei_3812) or (Cbei_4537 and Cbei_4538) or (Cbei_2708 and Cbei_2709) or (Cbei_0951 and Cbei_0952)

35. L-leucine transport via ABC system (LEUabc)
   atp [cytoplasm] + h2o [cytoplasm] + leu-L [extracellular] -> adp [cytoplasm] + h [cytoplasm] + leu-L [cytoplasm] + pi [cytoplasm]
   Genes: Cbei_1762 or Cbei_1767 or Cbei_2769 or Cbei_5042 or Cbei_1763 or Cbei_2768 or Cbei_5043 or Cbei_1764 or Cbei_2767 or Cbei_5044 or Cbei_1765 or Cbei_2766 or Cbei_5045 or Cbei_1766 or Cbei_2765 or Cbei_5046

36. LYSex
   lys-L [cytoplasm] -> lys-L [extracellular]
   Genes: Cbei_2084 or Cbei_5090 or Cbei_3178 or Cbei_3414

37. Maltose transport via PEP:Pyr PTS (MALTpts)
   malt [extracellular] + pep [cytoplasm] -> malt6p [cytoplasm] + pyr [cytoplasm]
   Genes: Cbei_5019 or Cbei_3768 or Cbei_4982 or Cbei_5017

38. D-mannose transport via PEP:Pyr PTS (MANpts)
   man [extracellular] + pep [cytoplasm] -> man6p [cytoplasm] + pyr [cytoplasm]
   Genes: Cbei_0712 or Cbei_0957 or Cbei_0965 or Cbei_2195 or Cbei_4558 or Cbei_4557 or Cbei_0711 or Cbei_0955 or Cbei_0963 or Cbei_1840 or Cbei_2199 or Cbei_2903 or Cbei_3873 or Cbei_4559 or Cbei_4913 or Cbei_3874 or Cbei_4558 or Cbei_2196 or Cbei_4914 or Cbei_2901 or Cbei_2906 or Cbei_0713 or Cbei_3344 or Cbei_0958 or Cbei_0966 or (Cbei_3871 and Cbei_3872) or (Cbei_4911 and Cbei_4912)

39. METabc
   atp [cytoplasm] + h2o [cytoplasm] + met-D [extracellular] -> adp [cytoplasm] + h [cytoplasm] + met-D [cytoplasm] + pi [cytoplasm]
   Genes: Cbei_0626 or Cbei_0638 or Cbei_0625 or Cbei_0637 or Cbei_0624 or Cbei_0636

40. Mannitol transport via PEP:Pyr PTS (MNLpts)
   mnl [extracellular] + pep [cytoplasm] -> mnl1p [cytoplasm] + pyr [cytoplasm]
   Genes: Cbei_0242 or Cbei_0244 or Cbei_0527

41. NH42ex
   nh4 [extracellular] -> nh4 [cytoplasm]

42. NH4ex
   h [cytoplasm] + 2 nh4 [extracellular] -> h [extracellular] + 2 nh4 [cytoplasm]

43. NO2ex
   no2 [extracellular] -> no2 [cytoplasm]
   Genes: Cbei_0782

44. NO3abc
   atp [cytoplasm] + h2o [cytoplasm] + no3 [extracellular] -> adp [cytoplasm] + h [cytoplasm] + no3 [cytoplasm] + pi [cytoplasm]
   Genes: Cbei_0611 or Cbei_0616 or Cbei_0604 or Cbei_0877 or Cbei_1038 or Cbei_1941 or Cbei_2091 or Cbei_3332 or Cbei_0614 or Cbei_0615 or Cbei_0935 or Cbei_1039 or Cbei_1939 or Cbei_1940 or Cbei_2090 or Cbei_3333 or Cbei_0606 or Cbei_0610 or Cbei_0934 or Cbei_1040 or Cbei_1938 or Cbei_2089 or Cbei_3331

45. NO3ex
   no3 [extracellular] -> no3 [cytoplasm]
   Genes: Cbei_1038

46. PI2ex
   h [extracellular] + pi [extracellular] -> h [cytoplasm] + pi [cytoplasm]

47. Phosphate transport via ABC system (PIabc), EC 3.6.3.27
   atp [cytoplasm] + h2o [cytoplasm] + pi [extracellular] -> adp [cytoplasm] + h [cytoplasm] + 2 pi [cytoplasm]
   Genes: Cbei_1127 or (Cbei_1128 and Cbei_1129 and Cbei_1130)

48. PIex
   pi [extracellular] -> pi [cytoplasm]
   Genes: Cbei_1775

49. L-proline transport via ABC system (PROabc)
   atp [cytoplasm] + h2o [cytoplasm] + pro-L [extracellular] -> adp [cytoplasm] + h [cytoplasm] + pi [cytoplasm] + pro-L [cytoplasm]
   Genes: Cbei_2871

50. Putrescine transport via ABC system (PTRCabc), EC 3.6.3.31
   atp [cytoplasm] + h2o [cytoplasm] + ptrc [extracellular] -> adp [cytoplasm] + h [cytoplasm] + pi [cytoplasm] + ptrc [cytoplasm]
   Genes: Cbei_4940 or Cbei_4941 or Cbei_4938 or Cbei_4939

51. D-ribose transport via ABC system (RIBabc), EC 3.6.3.17
   atp [cytoplasm] + h2o [cytoplasm] + rib-D [extracellular] -> adp [cytoplasm] + h [cytoplasm] + pi [cytoplasm] + rib-D [cytoplasm]
   Genes: Cbei_2377 or Cbei_4429 or Cbei_4463 or Cbei_4966 or Cbei_4967 or Cbei_4968

52. SALCNpts
   pep [cytoplasm] + salcn [extracellular] -> pyr [cytoplasm] + salc6p [cytoplasm]
   Genes: Cbei_0699 or Cbei_3768 or Cbei_4982 or Cbei_5017

53. D-sorbitol transport via PEP:Pyr PTS (SBTpts)
   pep [cytoplasm] + sbt-D [extracellular] -> pyr [cytoplasm] + sbt6p [cytoplasm]
   Genes: Cbei_0339 or Cbei_0336 or Cbei_0337

54. SO4abc
   atp [cytoplasm] + h2o [cytoplasm] + so4 [extracellular] -> adp [cytoplasm] + h [cytoplasm] + pi [cytoplasm] + so4 [cytoplasm]
   Genes: Cbei_4193 or Cbei_4194 or Cbei_0604 or Cbei_0877 or Cbei_1038 or Cbei_1941 or Cbei_2091 or Cbei_3332 or Cbei_0614 or Cbei_0615 or Cbei_0935 or Cbei_1039 or Cbei_1939 or Cbei_1940 or Cbei_2090 or Cbei_3333 or Cbei_0606 or Cbei_0610 or Cbei_0934 or Cbei_1040 or Cbei_1938 or Cbei_2089 or Cbei_3331 or (Cbei_4190 and Cbei_4191 and Cbei_4192)

55. SO4ex
   so4 [extracellular] -> so4 [cytoplasm]
   Genes: Cbei_5036

56. Spermidine transport via ABC system (SPMDabc), EC 3.6.3.31
   atp [cytoplasm] + h2o [cytoplasm] + spmd [extracellular] -> adp [cytoplasm] + h [cytoplasm] + pi [cytoplasm] + spmd [cytoplasm]
   Genes: Cbei_4940 or Cbei_4941 or Cbei_4938 or Cbei_4939

57. SUCCex
   h [extracellular] + succ [extracellular] <-> h [cytoplasm] + succ [cytoplasm]

58. SUCRpts
   pep [cytoplasm] + sucr [extracellular] -> pyr [cytoplasm] + suc6p [cytoplasm]
   Genes: Cbei_5012 or Cbei_1918

59. Taurine transport via ABC system (TAURabc), EC 3.6.3.36
   atp [cytoplasm] + h2o [cytoplasm] + taur [extracellular] -> adp [cytoplasm] + h [cytoplasm] + pi [cytoplasm] + taur [cytoplasm]
   Genes: Cbei_0604 or Cbei_0877 or Cbei_1038 or Cbei_1941 or Cbei_2091 or Cbei_3332 or Cbei_0614 or Cbei_0615 or Cbei_0935 or Cbei_1039 or Cbei_1939 or Cbei_1940 or Cbei_2090 or Cbei_3333 or Cbei_0606 or Cbei_0610 or Cbei_0934 or Cbei_1040 or Cbei_1938 or Cbei_2089 or Cbei_3331

60. THMex
   thm [extracellular] -> thm [cytoplasm]
   Genes: Cbei_0066

61. L-threonine transport via ABC system (THRabc)
   atp [cytoplasm] + h2o [cytoplasm] + thr-L [extracellular] -> adp [cytoplasm] + h [cytoplasm] + pi [cytoplasm] + thr-L [cytoplasm]
   Genes: Cbei_1762 or Cbei_1767 or Cbei_2769 or Cbei_5042 or Cbei_1763 or Cbei_2768 or Cbei_5043 or Cbei_1764 or Cbei_2767 or Cbei_5044 or Cbei_1765 or Cbei_2766 or Cbei_5045 or Cbei_1766 or Cbei_2765 or Cbei_5046

62. Trehalose transport via PEP:Pyr PTS (TREpts), EC 2.7.1.69
   pep [cytoplasm] + tre [extracellular] -> pyr [cytoplasm] + tre6p [cytoplasm]
   Genes: Cbei_2320 or Cbei_3768 or Cbei_4982 or Cbei_5017

63. TRPex
   trp-L [extracellular] -> trp-L [cytoplasm]
   Genes: Cbei_0652

64. URAex
   h [extracellular] + ura [extracellular] -> h [cytoplasm] + ura [cytoplasm]
   Genes: Cbei_4067 or Cbei_1974 or Cbei_2547

65. L-valine transport via ABC system (VALabc)
   atp [cytoplasm] + h2o [cytoplasm] + val-L [extracellular] -> adp [cytoplasm] + h [cytoplasm] + pi [cytoplasm] + val-L [cytoplasm]
   Genes: Cbei_1762 or Cbei_1767 or Cbei_2769 or Cbei_5042 or Cbei_1763 or Cbei_2768 or Cbei_5043 or Cbei_1764 or Cbei_2767 or Cbei_5044 or Cbei_1765 or Cbei_2766 or Cbei_5045 or Cbei_1766 or Cbei_2765 or Cbei_5046

66. XAN1ex
   h [extracellular] + xan [extracellular] -> h [cytoplasm] + xan [cytoplasm]
   Genes: Cbei_4067 or Cbei_1974 or Cbei_2547

67. XAN2ex
   ura [extracellular] + xan [extracellular] -> ura [cytoplasm] + xan [cytoplasm]
   Genes: Cbei_1715 or Cbei_1981 or Cbei_2426

68. D-xylose transport via ABC system (XYLabc)
   atp [cytoplasm] + h2o [cytoplasm] + xyl-D [extracellular] -> adp [cytoplasm] + h [cytoplasm] + pi [cytoplasm] + xyl-D [cytoplasm]
   Genes: Cbei_2380 or Cbei_2382 or Cbei_2381

Genes: Cbei_4007, Cbei_2459, Cbei_4532, Cbei_1380, Cbei_4067, Cbei_1974, Cbei_2547, Cbei_0950, Cbei_1478, Cbei_2665, Cbei_2707, Cbei_2813, Cbei_4634, Cbei_4638, Cbei_4683, Cbei_1475, Cbei_1476, Cbei_4635, Cbei_4636, Cbei_4639, Cbei_4640, Cbei_4684, Cbei_4685, Cbei_2499, Cbei_2663, Cbei_2666, Cbei_0221, Cbei_2740, Cbei_0380, Cbei_0758, Cbei_3811, Cbei_3812, Cbei_4537, Cbei_4538, Cbei_2708, Cbei_2709, Cbei_0951, Cbei_0952, Cbei_2041, Cbei_3350, Cbei_3522, Cbei_0782, Cbei_3874, Cbei_4557, Cbei_4560, Cbei_2196, Cbei_2199, Cbei_1844, Cbei_4914, Cbei_2901, Cbei_2903, Cbei_2905, Cbei_2906, Cbei_0713, Cbei_3344, Cbei_0955, Cbei_0958, Cbei_0963, Cbei_0966, Cbei_3871, Cbei_3872, Cbei_4911, Cbei_4912, Cbei_1280, Cbei_4739, Cbei_4757, Cbei_0751, Cbei_4533, Cbei_4706, Cbei_4480, Cbei_3768, Cbei_3772, Cbei_4804, Cbei_4838, Cbei_4977, Cbei_5017, Cbei_5019, Cbei_4982, Cbei_4983, Cbei_2870, Cbei_2871, Cbei_3541, Cbei_3542, Cbei_3540, Cbei_2423, Cbei_0611, Cbei_0616, Cbei_1762, Cbei_1767, Cbei_2769, Cbei_5042, Cbei_1763, Cbei_2768, Cbei_5043, Cbei_1764, Cbei_2767, Cbei_5044, Cbei_1765, Cbei_2766, Cbei_5045, Cbei_1766, Cbei_2765, Cbei_5046, Cbei_1594, Cbei_4273, Cbei_4831, Cbei_1512, Cbei_4179, Cbei_2354, Cbei_2084, Cbei_5090, Cbei_3178, Cbei_3414, Cbei_0712, Cbei_0957, Cbei_0965, Cbei_2195, Cbei_4558, Cbei_0711, Cbei_1840, Cbei_3873, Cbei_4559, Cbei_4913, Cbei_0626, Cbei_0638, Cbei_0625, Cbei_0637, Cbei_0624, Cbei_0636, Cbei_0242, Cbei_0244, Cbei_0527, Cbei_0604, Cbei_0877, Cbei_1038, Cbei_1941, Cbei_2091, Cbei_3332, Cbei_0614, Cbei_0615, Cbei_0935, Cbei_1039, Cbei_1939, Cbei_1940, Cbei_2090, Cbei_3333, Cbei_0606, Cbei_0610, Cbei_0934, Cbei_1040, Cbei_1938, Cbei_2089, Cbei_3331, Cbei_1127, Cbei_1128, Cbei_1129, Cbei_1130, Cbei_1775, Cbei_4940, Cbei_4941, Cbei_4938, Cbei_4939, Cbei_2377, Cbei_4429, Cbei_4463, Cbei_4966, Cbei_4967, Cbei_4968, Cbei_0699, Cbei_0339, Cbei_0336, Cbei_0337, Cbei_4193, Cbei_4194, Cbei_4190, Cbei_4191, Cbei_4192, Cbei_5036, Cbei_5012, Cbei_1918, Cbei_0066, Cbei_2320, Cbei_0652, Cbei_1715, Cbei_1981, Cbei_2426, Cbei_2380, Cbei_2382, Cbei_2381